One subsystem of OptFlux repository model iLB1027_lipid, a genome-scale metabolic model of an organism that the file does not name: 1121 reactions and 6 genes (part 9 of 10).
The model file names no subsystems; reactions are grouped by the subsystem or pathway that their identifiers have in BiGG, VMH, KEGG or MetaCyc, so a group may be only a fragment of its pathway.

reaction | equation | compartment | EC | gene rule | PMID
Acyl-CoA: diacylglycerol acyltransferase (22:6(4Z,7Z,10Z,13Z,16Z,19Z)/20:5(5Z,8Z,11Z,14Z,17Z)/20:4(5Z,8Z,11Z,14Z)) | 1,2-Diacyl-sn-glycerol(22:6(4Z,7Z,10Z,13Z,16Z,19Z)/20:5(5Z,8Z,11Z,14Z,17Z)) + (5Z,8Z,11Z,14Z)-eicosatetraenoyl-CoA → Triacylglycerol (22:6(4Z,7Z,10Z,13Z,16Z,19Z)/20:5(5Z,8Z,11Z,14Z,17Z)/20:4(5Z,8Z,11Z,14Z)) + CoA | cytoplasm | - | ((G_311361 or G_301003) or G_309221) or G_310980 | -
Phospholipid: diacylglycerol acyltransferase (16:1(9Z)/20:4(5Z,8Z,11Z,14Z)/20:4(5Z,8Z,11Z,14Z)) | 1,2-Diacyl-sn-glycerol(16:1(9Z)/20:4(5Z,8Z,11Z,14Z)) + Phosphatidylcholine(14:0/20:4(5Z,8Z,11Z,14Z)) → 1-14:0-2-lysophosphatidylcholine + Triacylglycerol (16:1(9Z)/20:4(5Z,8Z,11Z,14Z)/20:4(5Z,8Z,11Z,14Z)) | cytoplasm | - | G_303064 | -
Phospholipid: diacylglycerol acyltransferase (14:0/14:0/16:1(9Z)) | Phosphatidylethanolamine(18:1(9Z)/16:1(9Z)) + 1,2-Diacyl-sn-glycerol(14:0/14:0) → Triacylglycerol (14:0/14:0/16:1(9Z)) + 1-18:1(9Z)-2-lysophosphatidylethanolamine | cytoplasm | - | G_303064 | -
Phospholipid: diacylglycerol acyltransferase (18:1(9Z)/16:1(9Z)/18:1(9Z)) | 1,2-Diacyl-sn-glycerol(18:1(9Z)/16:1(9Z)) + Phosphatidylethanolamine(22:6(4Z,7Z,10Z,13Z,16Z,19Z)/18:1(9Z)) → 1-22:6(4Z,7Z,10Z,13Z,16Z,19Z)-2-lysophosphatidylethanolamine + Triacylglycerol (18:1(9Z)/16:1(9Z)/18:1(9Z)) | cytoplasm | - | G_303064 | -
Phospholipid: diacylglycerol acyltransferase (20:5(5Z,8Z,11Z,14Z,17Z)/20:5(5Z,8Z,11Z,14Z,17Z)/20:5(5Z,8Z,11Z,14Z,17Z)) | 1,2-Diacyl-sn-glycerol(20:5(5Z,8Z,11Z,14Z,17Z)/20:5(5Z,8Z,11Z,14Z,17Z)) + Phosphatidylethanolamine(18:2(9Z,12Z)/20:5(5Z,8Z,11Z,14Z,17Z)) → 1-18:2(9Z,12Z)-2-lysophosphatidylethanolamine + Triacylglycerol (20:5(5Z,8Z,11Z,14Z,17Z)/20:5(5Z,8Z,11Z,14Z,17Z)/20:5(5Z,8Z,11Z,14Z,17Z)) | cytoplasm | - | G_303064 | -
Acyl-CoA: diacylglycerol acyltransferase (14:0/20:5(5Z,8Z,11Z,14Z,17Z)/20:5(5Z,8Z,11Z,14Z,17Z)) | 1,2-Diacyl-sn-glycerol(14:0/20:5(5Z,8Z,11Z,14Z,17Z)) + (5Z,8Z,11Z,14Z,17Z)-eicosapentaenoyl-CoA → Triacylglycerol (14:0/20:5(5Z,8Z,11Z,14Z,17Z)/20:5(5Z,8Z,11Z,14Z,17Z)) + CoA | cytoplasm | - | ((G_311361 or G_301003) or G_309221) or G_310980 | -
Phospholipid: diacylglycerol acyltransferase (16:0/16:1(9Z)/16:0) | 1,2-Diacyl-sn-glycerol(16:0/16:1(9Z)) + Phosphatidylcholine(18:2(9Z,12Z)/16:0) → 1-18:2(9Z,12Z)-2-lysophosphatidylcholine + Triacylglycerol (16:0/16:1(9Z)/16:0) | cytoplasm | - | G_303064 | -
Phospholipid: diacylglycerol acyltransferase (14:0/20:5(5Z,8Z,11Z,14Z,17Z)/14:0) | 1,2-Diacyl-sn-glycerol(14:0/20:5(5Z,8Z,11Z,14Z,17Z)) + Phosphatidylcholine(18:2(9Z,12Z)/14:0) → 1-18:2(9Z,12Z)-2-lysophosphatidylcholine + Triacylglycerol (14:0/20:5(5Z,8Z,11Z,14Z,17Z)/14:0) | cytoplasm | - | G_303064 | -
Phospholipid: diacylglycerol acyltransferase (18:1(9Z)/20:5(5Z,8Z,11Z,14Z,17Z)/20:5(5Z,8Z,11Z,14Z,17Z)) | Phosphatidylethanolamine(18:2(9Z,12Z)/20:5(5Z,8Z,11Z,14Z,17Z)) + 1,2-Diacyl-sn-glycerol(18:1(9Z)/20:5(5Z,8Z,11Z,14Z,17Z)) → 1-18:2(9Z,12Z)-2-lysophosphatidylethanolamine + Triacylglycerol (18:1(9Z)/20:5(5Z,8Z,11Z,14Z,17Z)/20:5(5Z,8Z,11Z,14Z,17Z)) | cytoplasm | - | G_303064 | -
Phospholipid: diacylglycerol acyltransferase (20:5(5Z,8Z,11Z,14Z,17Z)/20:5(5Z,8Z,11Z,14Z,17Z)/20:5(5Z,8Z,11Z,14Z,17Z)) | 1,2-Diacyl-sn-glycerol(20:5(5Z,8Z,11Z,14Z,17Z)/20:5(5Z,8Z,11Z,14Z,17Z)) + Phosphatidylethanolamine(14:0/20:5(5Z,8Z,11Z,14Z,17Z)) → Triacylglycerol (20:5(5Z,8Z,11Z,14Z,17Z)/20:5(5Z,8Z,11Z,14Z,17Z)/20:5(5Z,8Z,11Z,14Z,17Z)) + 1-14:0-2-lysophosphatidylethanolamine | cytoplasm | - | G_303064 | -
Phospholipid: diacylglycerol acyltransferase (16:1(9Z)/20:4(5Z,8Z,11Z,14Z)/16:1(9Z)) | 1,2-Diacyl-sn-glycerol(16:1(9Z)/20:4(5Z,8Z,11Z,14Z)) + Phosphatidylcholine(18:2(9Z,12Z)/16:1(9Z)) → 1-18:2(9Z,12Z)-2-lysophosphatidylcholine + Triacylglycerol (16:1(9Z)/20:4(5Z,8Z,11Z,14Z)/16:1(9Z)) | cytoplasm | - | G_303064 | -
Phospholipid: diacylglycerol acyltransferase (16:1(9Z)/16:1(9Z)/18:3(6Z,9Z,12Z)) | Phosphatidylethanolamine(16:1(9Z)/18:3(6Z,9Z,12Z)) + 1,2-Diacyl-sn-glycerol(16:1(9Z)/16:1(9Z)) → Triacylglycerol (16:1(9Z)/16:1(9Z)/18:3(6Z,9Z,12Z)) + 1-16:1(9Z)-2-lysophosphatidylethanolamine | cytoplasm | - | G_303064 | -
Phospholipid: diacylglycerol acyltransferase (14:0/20:5(5Z,8Z,11Z,14Z,17Z)/20:4(5Z,8Z,11Z,14Z)) | 1,2-Diacyl-sn-glycerol(14:0/20:5(5Z,8Z,11Z,14Z,17Z)) + Phosphatidylcholine(18:0/20:4(5Z,8Z,11Z,14Z)) → Triacylglycerol (14:0/20:5(5Z,8Z,11Z,14Z,17Z)/20:4(5Z,8Z,11Z,14Z)) + 1-18:0-2-lysophosphatidylcholine | cytoplasm | - | G_303064 | -
Phospholipid: diacylglycerol acyltransferase (18:1(9Z)/16:0/16:0) | 1,2-Diacyl-sn-glycerol(18:1(9Z)/16:0) + Phosphatidylethanolamine(22:6(4Z,7Z,10Z,13Z,16Z,19Z)/16:0) → 1-22:6(4Z,7Z,10Z,13Z,16Z,19Z)-2-lysophosphatidylethanolamine + Triacylglycerol (18:1(9Z)/16:0/16:0) | cytoplasm | - | G_303064 | -
Phospholipid: diacylglycerol acyltransferase (16:1(9Z)/20:4(5Z,8Z,11Z,14Z)/16:1(9Z)) | 1,2-Diacyl-sn-glycerol(16:1(9Z)/20:4(5Z,8Z,11Z,14Z)) + Phosphatidylethanolamine(18:0/16:1(9Z)) → Triacylglycerol (16:1(9Z)/20:4(5Z,8Z,11Z,14Z)/16:1(9Z)) + 1-18:0-2-lysophosphatidylethanolamine | cytoplasm | - | G_303064 | -
Phospholipid: diacylglycerol acyltransferase (16:1(9Z)/16:0/20:5(5Z,8Z,11Z,14Z,17Z)) | 1,2-Diacyl-sn-glycerol(16:1(9Z)/16:0) + Phosphatidylcholine(16:0/20:5(5Z,8Z,11Z,14Z,17Z)) → Triacylglycerol (16:1(9Z)/16:0/20:5(5Z,8Z,11Z,14Z,17Z)) + 1-16:0-2-lysophosphatidylcholine | cytoplasm | - | G_303064 | -
Phospholipid: diacylglycerol acyltransferase (20:5(5Z,8Z,11Z,14Z,17Z)/20:5(5Z,8Z,11Z,14Z,17Z)/18:3(6Z,9Z,12Z)) | 1,2-Diacyl-sn-glycerol(20:5(5Z,8Z,11Z,14Z,17Z)/20:5(5Z,8Z,11Z,14Z,17Z)) + Phosphatidylethanolamine(20:5(5Z,8Z,11Z,14Z,17Z)/18:3(6Z,9Z,12Z)) → Triacylglycerol (20:5(5Z,8Z,11Z,14Z,17Z)/20:5(5Z,8Z,11Z,14Z,17Z)/18:3(6Z,9Z,12Z)) + 1-20:5(5Z,8Z,11Z,14Z,17Z)-2-lysophosphatidylethanolamine | cytoplasm | - | G_303064 | -
Phospholipid: diacylglycerol acyltransferase (16:1(9Z)/16:0/16:0) | 1,2-Diacyl-sn-glycerol(16:1(9Z)/16:0) + Phosphatidylethanolamine(22:6(4Z,7Z,10Z,13Z,16Z,19Z)/16:0) → 1-22:6(4Z,7Z,10Z,13Z,16Z,19Z)-2-lysophosphatidylethanolamine + Triacylglycerol (16:1(9Z)/16:0/16:0) | cytoplasm | - | G_303064 | -
Phospholipid: diacylglycerol acyltransferase (16:0/20:5(5Z,8Z,11Z,14Z,17Z)/20:4(5Z,8Z,11Z,14Z)) | 1,2-Diacyl-sn-glycerol(16:0/20:5(5Z,8Z,11Z,14Z,17Z)) + Phosphatidylcholine(20:5(5Z,8Z,11Z,14Z,17Z)/20:4(5Z,8Z,11Z,14Z)) → Triacylglycerol (16:0/20:5(5Z,8Z,11Z,14Z,17Z)/20:4(5Z,8Z,11Z,14Z)) + 1-20:5(5Z,8Z,11Z,14Z,17Z)-2-lysophosphatidylcholine | cytoplasm | - | G_303064 | -
Phospholipid: diacylglycerol acyltransferase (14:0/20:5(5Z,8Z,11Z,14Z,17Z)/18:2(9Z,12Z)) | 1,2-Diacyl-sn-glycerol(14:0/20:5(5Z,8Z,11Z,14Z,17Z)) + Phosphatidylethanolamine(18:1(9Z)/18:2(9Z,12Z)) → 1-18:1(9Z)-2-lysophosphatidylethanolamine + Triacylglycerol (14:0/20:5(5Z,8Z,11Z,14Z,17Z)/18:2(9Z,12Z)) | cytoplasm | - | G_303064 | -
Phospholipid: diacylglycerol acyltransferase (18:2(9Z,12Z)/20:5(5Z,8Z,11Z,14Z,17Z)/18:2(9Z,12Z)) | Phosphatidylethanolamine(22:6(4Z,7Z,10Z,13Z,16Z,19Z)/18:2(9Z,12Z)) + 1,2-Diacyl-sn-glycerol(18:2(9Z,12Z)/20:5(5Z,8Z,11Z,14Z,17Z)) → 1-22:6(4Z,7Z,10Z,13Z,16Z,19Z)-2-lysophosphatidylethanolamine + Triacylglycerol (18:2(9Z,12Z)/20:5(5Z,8Z,11Z,14Z,17Z)/18:2(9Z,12Z)) | cytoplasm | - | G_303064 | -
Phospholipid: diacylglycerol acyltransferase (16:1(9Z)/20:5(5Z,8Z,11Z,14Z,17Z)/16:1(9Z)) | 1,2-Diacyl-sn-glycerol(16:1(9Z)/20:5(5Z,8Z,11Z,14Z,17Z)) + Phosphatidylethanolamine(20:5(5Z,8Z,11Z,14Z,17Z)/16:1(9Z)) → Triacylglycerol (16:1(9Z)/20:5(5Z,8Z,11Z,14Z,17Z)/16:1(9Z)) + 1-20:5(5Z,8Z,11Z,14Z,17Z)-2-lysophosphatidylethanolamine | cytoplasm | - | G_303064 | -
Phospholipid: diacylglycerol acyltransferase (16:1(9Z)/14:0/18:2(9Z,12Z)) | 1,2-Diacyl-sn-glycerol(16:1(9Z)/14:0) + Phosphatidylcholine(18:1(9Z)/18:2(9Z,12Z)) → Triacylglycerol (16:1(9Z)/14:0/18:2(9Z,12Z)) + 1-18:1(9Z)-2-lysophosphatidylcholine | cytoplasm | - | G_303064 | -
Phospholipid: diacylglycerol acyltransferase (14:0/20:5(5Z,8Z,11Z,14Z,17Z)/22:6(4Z,7Z,10Z,13Z,16Z,19Z)) | 1,2-Diacyl-sn-glycerol(14:0/20:5(5Z,8Z,11Z,14Z,17Z)) + Phosphatidylethanolamine(18:0/22:6(4Z,7Z,10Z,13Z,16Z,19Z)) → Triacylglycerol (14:0/20:5(5Z,8Z,11Z,14Z,17Z)/22:6(4Z,7Z,10Z,13Z,16Z,19Z)) + 1-18:0-2-lysophosphatidylethanolamine | cytoplasm | - | G_303064 | -
Phospholipid: diacylglycerol acyltransferase (14:0/16:1(9Z)/16:0) | 1,2-Diacyl-sn-glycerol(14:0/16:1(9Z)) + Phosphatidylcholine(22:6(4Z,7Z,10Z,13Z,16Z,19Z)/16:0) → 1-22:6(4Z,7Z,10Z,13Z,16Z,19Z)-2-lysophosphatidylcholine + Triacylglycerol (14:0/16:1(9Z)/16:0) | cytoplasm | - | G_303064 | -
Phospholipid: diacylglycerol acyltransferase (16:1(9Z)/14:0/18:3(6Z,9Z,12Z)) | Phosphatidylcholine(18:2(9Z,12Z)/18:3(6Z,9Z,12Z)) + 1,2-Diacyl-sn-glycerol(16:1(9Z)/14:0) → Triacylglycerol (16:1(9Z)/14:0/18:3(6Z,9Z,12Z)) + 1-18:2(9Z,12Z)-2-lysophosphatidylcholine | cytoplasm | - | G_303064 | -
Phospholipid: diacylglycerol acyltransferase (16:1(9Z)/16:1(9Z)/18:3(6Z,9Z,12Z)) | Phosphatidylcholine(14:0/18:3(6Z,9Z,12Z)) + 1,2-Diacyl-sn-glycerol(16:1(9Z)/16:1(9Z)) → 1-14:0-2-lysophosphatidylcholine + Triacylglycerol (16:1(9Z)/16:1(9Z)/18:3(6Z,9Z,12Z)) | cytoplasm | - | G_303064 | -
Phospholipid: diacylglycerol acyltransferase (16:1(9Z)/16:1(9Z)/16:1(9Z)) | Phosphatidylcholine(16:1(9Z)/16:1(9Z)) + 1,2-Diacyl-sn-glycerol(16:1(9Z)/16:1(9Z)) → Triacylglycerol (16:1(9Z)/16:1(9Z)/16:1(9Z)) + 1-16:1(9Z)-2-lysophosphatidylcholine | cytoplasm | - | G_303064 | -
Phospholipid: diacylglycerol acyltransferase (16:1(9Z)/20:5(5Z,8Z,11Z,14Z,17Z)/18:3(6Z,9Z,12Z)) | 1,2-Diacyl-sn-glycerol(16:1(9Z)/20:5(5Z,8Z,11Z,14Z,17Z)) + Phosphatidylethanolamine(18:1(9Z)/18:3(6Z,9Z,12Z)) → Triacylglycerol (16:1(9Z)/20:5(5Z,8Z,11Z,14Z,17Z)/18:3(6Z,9Z,12Z)) + 1-18:1(9Z)-2-lysophosphatidylethanolamine | cytoplasm | - | G_303064 | -
Phospholipid: diacylglycerol acyltransferase (16:0/20:5(5Z,8Z,11Z,14Z,17Z)/20:5(5Z,8Z,11Z,14Z,17Z)) | 1,2-Diacyl-sn-glycerol(16:0/20:5(5Z,8Z,11Z,14Z,17Z)) + Phosphatidylcholine(16:0/20:5(5Z,8Z,11Z,14Z,17Z)) → Triacylglycerol (16:0/20:5(5Z,8Z,11Z,14Z,17Z)/20:5(5Z,8Z,11Z,14Z,17Z)) + 1-16:0-2-lysophosphatidylcholine | cytoplasm | - | G_303064 | -
Phospholipid: diacylglycerol acyltransferase (16:1(9Z)/14:0/16:1(9Z)) | 1,2-Diacyl-sn-glycerol(16:1(9Z)/14:0) + Phosphatidylcholine(18:1(9Z)/16:1(9Z)) → Triacylglycerol (16:1(9Z)/14:0/16:1(9Z)) + 1-18:1(9Z)-2-lysophosphatidylcholine | cytoplasm | - | G_303064 | -
Phospholipid: diacylglycerol acyltransferase (14:0/20:5(5Z,8Z,11Z,14Z,17Z)/22:6(4Z,7Z,10Z,13Z,16Z,19Z)) | 1,2-Diacyl-sn-glycerol(14:0/20:5(5Z,8Z,11Z,14Z,17Z)) + Phosphatidylcholine(18:0/22:6(4Z,7Z,10Z,13Z,16Z,19Z)) → Triacylglycerol (14:0/20:5(5Z,8Z,11Z,14Z,17Z)/22:6(4Z,7Z,10Z,13Z,16Z,19Z)) + 1-18:0-2-lysophosphatidylcholine | cytoplasm | - | G_303064 | -
Phospholipid: diacylglycerol acyltransferase (16:0/14:0/16:0) | Phosphatidylcholine(20:5(5Z,8Z,11Z,14Z,17Z)/16:0) + 1,2-Diacyl-sn-glycerol(16:0/14:0) → Triacylglycerol (16:0/14:0/16:0) + 1-20:5(5Z,8Z,11Z,14Z,17Z)-2-lysophosphatidylcholine | cytoplasm | - | G_303064 | -
Phospholipid: diacylglycerol acyltransferase (18:1(9Z)/16:0/16:1(9Z)) | 1,2-Diacyl-sn-glycerol(18:1(9Z)/16:0) + Phosphatidylethanolamine(14:0/16:1(9Z)) → Triacylglycerol (18:1(9Z)/16:0/16:1(9Z)) + 1-14:0-2-lysophosphatidylethanolamine | cytoplasm | - | G_303064 | -
Phospholipid: diacylglycerol acyltransferase (20:5(5Z,8Z,11Z,14Z,17Z)/20:5(5Z,8Z,11Z,14Z,17Z)/20:5(5Z,8Z,11Z,14Z,17Z)) | Phosphatidylcholine(20:5(5Z,8Z,11Z,14Z,17Z)/20:5(5Z,8Z,11Z,14Z,17Z)) + 1,2-Diacyl-sn-glycerol(20:5(5Z,8Z,11Z,14Z,17Z)/20:5(5Z,8Z,11Z,14Z,17Z)) → 1-20:5(5Z,8Z,11Z,14Z,17Z)-2-lysophosphatidylcholine + Triacylglycerol (20:5(5Z,8Z,11Z,14Z,17Z)/20:5(5Z,8Z,11Z,14Z,17Z)/20:5(5Z,8Z,11Z,14Z,17Z)) | cytoplasm | - | G_303064 | -
Acyl-ACP: diacylglycerol acyltransferase (16:1(9Z)/16:1(9Z)/16:0) | Palmitoy-[acyl-carrier protein] (C16:0) + 1,2-Diacyl-sn-glycerol(16:1(9Z)/16:1(9Z)) → Triacylglycerol (16:1(9Z)/16:1(9Z)/16:0) + Acyl-carrier protein | chloroplast | - | G_305413 | -
Phospholipid: diacylglycerol acyltransferase (20:5(5Z,8Z,11Z,14Z,17Z)/20:5(5Z,8Z,11Z,14Z,17Z)/18:3(6Z,9Z,12Z)) | 1,2-Diacyl-sn-glycerol(20:5(5Z,8Z,11Z,14Z,17Z)/20:5(5Z,8Z,11Z,14Z,17Z)) + Phosphatidylcholine(18:0/18:3(6Z,9Z,12Z)) → Triacylglycerol (20:5(5Z,8Z,11Z,14Z,17Z)/20:5(5Z,8Z,11Z,14Z,17Z)/18:3(6Z,9Z,12Z)) + 1-18:0-2-lysophosphatidylcholine | cytoplasm | - | G_303064 | -
Acyl-CoA: diacylglycerol acyltransferase (16:0/16:0/18:2(9Z,12Z)) | (9Z,12Z)-octadecadienoyl-CoA + 1,2-Diacyl-sn-glycerol(16:0/16:0) → Triacylglycerol (16:0/16:0/18:2(9Z,12Z)) + CoA | cytoplasm | - | ((G_311361 or G_301003) or G_309221) or G_310980 | -
Phospholipid: diacylglycerol acyltransferase (18:1(9Z)/16:1(9Z)/18:1(9Z)) | 1,2-Diacyl-sn-glycerol(18:1(9Z)/16:1(9Z)) + Phosphatidylcholine(16:1(9Z)/18:1(9Z)) → Triacylglycerol (18:1(9Z)/16:1(9Z)/18:1(9Z)) + 1-16:1(9Z)-2-lysophosphatidylcholine | cytoplasm | - | G_303064 | -
Phospholipid: diacylglycerol acyltransferase (16:1(9Z)/20:5(5Z,8Z,11Z,14Z,17Z)/22:6(4Z,7Z,10Z,13Z,16Z,19Z)) | 1,2-Diacyl-sn-glycerol(16:1(9Z)/20:5(5Z,8Z,11Z,14Z,17Z)) + Phosphatidylcholine(16:1(9Z)/22:6(4Z,7Z,10Z,13Z,16Z,19Z)) → Triacylglycerol (16:1(9Z)/20:5(5Z,8Z,11Z,14Z,17Z)/22:6(4Z,7Z,10Z,13Z,16Z,19Z)) + 1-16:1(9Z)-2-lysophosphatidylcholine | cytoplasm | - | G_303064 | -
Phospholipid: diacylglycerol acyltransferase (20:5(5Z,8Z,11Z,14Z,17Z)/20:5(5Z,8Z,11Z,14Z,17Z)/16:0) | 1,2-Diacyl-sn-glycerol(20:5(5Z,8Z,11Z,14Z,17Z)/20:5(5Z,8Z,11Z,14Z,17Z)) + Phosphatidylcholine(18:1(9Z)/16:0) → 1-18:1(9Z)-2-lysophosphatidylcholine + Triacylglycerol (20:5(5Z,8Z,11Z,14Z,17Z)/20:5(5Z,8Z,11Z,14Z,17Z)/16:0) | cytoplasm | - | G_303064 | -
Phospholipid: diacylglycerol acyltransferase (14:0/20:4(5Z,8Z,11Z,14Z)/16:1(9Z)) | Phosphatidylethanolamine(16:0/16:1(9Z)) + 1,2-Diacyl-sn-glycerol(14:0/20:4(5Z,8Z,11Z,14Z)) → Triacylglycerol (14:0/20:4(5Z,8Z,11Z,14Z)/16:1(9Z)) + 1-16:0-2-lysophosphatidylethanolamine | cytoplasm | - | G_303064 | -
Phospholipid: diacylglycerol acyltransferase (16:1(9Z)/14:0/16:0) | 1,2-Diacyl-sn-glycerol(16:1(9Z)/14:0) + Phosphatidylcholine(18:1(9Z)/16:0) → Triacylglycerol (16:1(9Z)/14:0/16:0) + 1-18:1(9Z)-2-lysophosphatidylcholine | cytoplasm | - | G_303064 | -
Phospholipid: diacylglycerol acyltransferase (16:1(9Z)/20:5(5Z,8Z,11Z,14Z,17Z)/16:0) | 1,2-Diacyl-sn-glycerol(16:1(9Z)/20:5(5Z,8Z,11Z,14Z,17Z)) + Phosphatidylcholine(20:5(5Z,8Z,11Z,14Z,17Z)/16:0) → 1-20:5(5Z,8Z,11Z,14Z,17Z)-2-lysophosphatidylcholine + Triacylglycerol (16:1(9Z)/20:5(5Z,8Z,11Z,14Z,17Z)/16:0) | cytoplasm | - | G_303064 | -
Acyl-CoA: diacylglycerol acyltransferase (16:1(9Z)/16:1(9Z)/18:3(6Z,9Z,12Z)) | (6Z,9Z,12Z)-octadecatrienoyl-CoA + 1,2-Diacyl-sn-glycerol(16:1(9Z)/16:1(9Z)) → Triacylglycerol (16:1(9Z)/16:1(9Z)/18:3(6Z,9Z,12Z)) + CoA | cytoplasm | - | ((G_311361 or G_301003) or G_309221) or G_310980 | -
Phospholipid: diacylglycerol acyltransferase (20:5(5Z,8Z,11Z,14Z,17Z)/20:5(5Z,8Z,11Z,14Z,17Z)/20:4(5Z,8Z,11Z,14Z)) | 1,2-Diacyl-sn-glycerol(20:5(5Z,8Z,11Z,14Z,17Z)/20:5(5Z,8Z,11Z,14Z,17Z)) + Phosphatidylethanolamine(18:2(9Z,12Z)/20:4(5Z,8Z,11Z,14Z)) → Triacylglycerol (20:5(5Z,8Z,11Z,14Z,17Z)/20:5(5Z,8Z,11Z,14Z,17Z)/20:4(5Z,8Z,11Z,14Z)) + 1-18:2(9Z,12Z)-2-lysophosphatidylethanolamine | cytoplasm | - | G_303064 | -
Phospholipid: diacylglycerol acyltransferase (16:0/16:0/18:3(6Z,9Z,12Z)) | Phosphatidylcholine(18:1(9Z)/18:3(6Z,9Z,12Z)) + 1,2-Diacyl-sn-glycerol(16:0/16:0) → Triacylglycerol (16:0/16:0/18:3(6Z,9Z,12Z)) + 1-18:1(9Z)-2-lysophosphatidylcholine | cytoplasm | - | G_303064 | -
Phospholipid: diacylglycerol acyltransferase (22:6(4Z,7Z,10Z,13Z,16Z,19Z)/20:5(5Z,8Z,11Z,14Z,17Z)/20:4(5Z,8Z,11Z,14Z)) | 1,2-Diacyl-sn-glycerol(22:6(4Z,7Z,10Z,13Z,16Z,19Z)/20:5(5Z,8Z,11Z,14Z,17Z)) + Phosphatidylcholine(14:0/20:4(5Z,8Z,11Z,14Z)) → 1-14:0-2-lysophosphatidylcholine + Triacylglycerol (22:6(4Z,7Z,10Z,13Z,16Z,19Z)/20:5(5Z,8Z,11Z,14Z,17Z)/20:4(5Z,8Z,11Z,14Z)) | cytoplasm | - | G_303064 | -
Phospholipid: diacylglycerol acyltransferase (16:0/16:1(9Z)/16:0) | 1,2-Diacyl-sn-glycerol(16:0/16:1(9Z)) + Phosphatidylethanolamine(18:1(9Z)/16:0) → Triacylglycerol (16:0/16:1(9Z)/16:0) + 1-18:1(9Z)-2-lysophosphatidylethanolamine | cytoplasm | - | G_303064 | -
Phospholipid: diacylglycerol acyltransferase (16:0/16:0/16:0) | Phosphatidylethanolamine(18:1(9Z)/16:0) + 1,2-Diacyl-sn-glycerol(16:0/16:0) → Triacylglycerol (16:0/16:0/16:0) + 1-18:1(9Z)-2-lysophosphatidylethanolamine | cytoplasm | - | G_303064 | -
Phospholipid: diacylglycerol acyltransferase (18:2(9Z,12Z)/20:5(5Z,8Z,11Z,14Z,17Z)/20:4(5Z,8Z,11Z,14Z)) | Phosphatidylethanolamine(20:5(5Z,8Z,11Z,14Z,17Z)/20:4(5Z,8Z,11Z,14Z)) + 1,2-Diacyl-sn-glycerol(18:2(9Z,12Z)/20:5(5Z,8Z,11Z,14Z,17Z)) → 1-20:5(5Z,8Z,11Z,14Z,17Z)-2-lysophosphatidylethanolamine + Triacylglycerol (18:2(9Z,12Z)/20:5(5Z,8Z,11Z,14Z,17Z)/20:4(5Z,8Z,11Z,14Z)) | cytoplasm | - | G_303064 | -
Phospholipid: diacylglycerol acyltransferase (14:0/20:5(5Z,8Z,11Z,14Z,17Z)/16:0) | 1,2-Diacyl-sn-glycerol(14:0/20:5(5Z,8Z,11Z,14Z,17Z)) + Phosphatidylethanolamine(16:0/16:0) → 1-16:0-2-lysophosphatidylethanolamine + Triacylglycerol (14:0/20:5(5Z,8Z,11Z,14Z,17Z)/16:0) | cytoplasm | - | G_303064 | -
Phospholipid: diacylglycerol acyltransferase (16:1(9Z)/14:0/16:1(9Z)) | 1,2-Diacyl-sn-glycerol(16:1(9Z)/14:0) + Phosphatidylethanolamine(20:5(5Z,8Z,11Z,14Z,17Z)/16:1(9Z)) → 1-20:5(5Z,8Z,11Z,14Z,17Z)-2-lysophosphatidylethanolamine + Triacylglycerol (16:1(9Z)/14:0/16:1(9Z)) | cytoplasm | - | G_303064 | -
Phospholipid: diacylglycerol acyltransferase (14:0/14:0/16:1(9Z)) | Phosphatidylcholine(16:0/16:1(9Z)) + 1,2-Diacyl-sn-glycerol(14:0/14:0) → Triacylglycerol (14:0/14:0/16:1(9Z)) + 1-16:0-2-lysophosphatidylcholine | cytoplasm | - | G_303064 | -
Phospholipid: diacylglycerol acyltransferase (16:1(9Z)/16:0/20:5(5Z,8Z,11Z,14Z,17Z)) | 1,2-Diacyl-sn-glycerol(16:1(9Z)/16:0) + Phosphatidylethanolamine(22:6(4Z,7Z,10Z,13Z,16Z,19Z)/20:5(5Z,8Z,11Z,14Z,17Z)) → 1-22:6(4Z,7Z,10Z,13Z,16Z,19Z)-2-lysophosphatidylethanolamine + Triacylglycerol (16:1(9Z)/16:0/20:5(5Z,8Z,11Z,14Z,17Z)) | cytoplasm | - | G_303064 | -
Phospholipid: diacylglycerol acyltransferase (18:1(9Z)/16:0/16:1(9Z)) | Phosphatidylethanolamine(18:1(9Z)/16:1(9Z)) + 1,2-Diacyl-sn-glycerol(18:1(9Z)/16:0) → Triacylglycerol (18:1(9Z)/16:0/16:1(9Z)) + 1-18:1(9Z)-2-lysophosphatidylethanolamine | cytoplasm | - | G_303064 | -
Phospholipid: diacylglycerol acyltransferase (16:1(9Z)/20:5(5Z,8Z,11Z,14Z,17Z)/18:1(9Z)) | 1,2-Diacyl-sn-glycerol(16:1(9Z)/20:5(5Z,8Z,11Z,14Z,17Z)) + Phosphatidylethanolamine(18:1(9Z)/18:1(9Z)) → Triacylglycerol (16:1(9Z)/20:5(5Z,8Z,11Z,14Z,17Z)/18:1(9Z)) + 1-18:1(9Z)-2-lysophosphatidylethanolamine | cytoplasm | - | G_303064 | -
Phospholipid: diacylglycerol acyltransferase (16:1(9Z)/20:5(5Z,8Z,11Z,14Z,17Z)/16:0) | 1,2-Diacyl-sn-glycerol(16:1(9Z)/20:5(5Z,8Z,11Z,14Z,17Z)) + Phosphatidylethanolamine(18:1(9Z)/16:0) → 1-18:1(9Z)-2-lysophosphatidylethanolamine + Triacylglycerol (16:1(9Z)/20:5(5Z,8Z,11Z,14Z,17Z)/16:0) | cytoplasm | - | G_303064 | -
Phospholipid: diacylglycerol acyltransferase (16:0/16:0/18:3(6Z,9Z,12Z)) | Phosphatidylethanolamine(18:1(9Z)/18:3(6Z,9Z,12Z)) + 1,2-Diacyl-sn-glycerol(16:0/16:0) → 1-18:1(9Z)-2-lysophosphatidylethanolamine + Triacylglycerol (16:0/16:0/18:3(6Z,9Z,12Z)) | cytoplasm | - | G_303064 | -
Phospholipid: diacylglycerol acyltransferase (16:0/20:5(5Z,8Z,11Z,14Z,17Z)/20:4(5Z,8Z,11Z,14Z)) | 1,2-Diacyl-sn-glycerol(16:0/20:5(5Z,8Z,11Z,14Z,17Z)) + Phosphatidylethanolamine(14:0/20:4(5Z,8Z,11Z,14Z)) → Triacylglycerol (16:0/20:5(5Z,8Z,11Z,14Z,17Z)/20:4(5Z,8Z,11Z,14Z)) + 1-14:0-2-lysophosphatidylethanolamine | cytoplasm | - | G_303064 | -
Phospholipid: diacylglycerol acyltransferase (14:0/20:5(5Z,8Z,11Z,14Z,17Z)/14:0) | 1,2-Diacyl-sn-glycerol(14:0/20:5(5Z,8Z,11Z,14Z,17Z)) + Phosphatidylcholine(16:1(9Z)/14:0) → Triacylglycerol (14:0/20:5(5Z,8Z,11Z,14Z,17Z)/14:0) + 1-16:1(9Z)-2-lysophosphatidylcholine | cytoplasm | - | G_303064 | -
Phospholipid: diacylglycerol acyltransferase (16:0/20:5(5Z,8Z,11Z,14Z,17Z)/20:5(5Z,8Z,11Z,14Z,17Z)) | 1,2-Diacyl-sn-glycerol(16:0/20:5(5Z,8Z,11Z,14Z,17Z)) + Phosphatidylethanolamine(18:1(9Z)/20:5(5Z,8Z,11Z,14Z,17Z)) → Triacylglycerol (16:0/20:5(5Z,8Z,11Z,14Z,17Z)/20:5(5Z,8Z,11Z,14Z,17Z)) + 1-18:1(9Z)-2-lysophosphatidylethanolamine | cytoplasm | - | G_303064 | -
Phospholipid: diacylglycerol acyltransferase (20:5(5Z,8Z,11Z,14Z,17Z)/20:5(5Z,8Z,11Z,14Z,17Z)/22:6(4Z,7Z,10Z,13Z,16Z,19Z)) | Phosphatidylethanolamine(20:5(5Z,8Z,11Z,14Z,17Z)/22:6(4Z,7Z,10Z,13Z,16Z,19Z)) + 1,2-Diacyl-sn-glycerol(20:5(5Z,8Z,11Z,14Z,17Z)/20:5(5Z,8Z,11Z,14Z,17Z)) → 1-20:5(5Z,8Z,11Z,14Z,17Z)-2-lysophosphatidylethanolamine + Triacylglycerol (20:5(5Z,8Z,11Z,14Z,17Z)/20:5(5Z,8Z,11Z,14Z,17Z)/22:6(4Z,7Z,10Z,13Z,16Z,19Z)) | cytoplasm | - | G_303064 | -
Phospholipid: diacylglycerol acyltransferase (16:0/20:5(5Z,8Z,11Z,14Z,17Z)/22:6(4Z,7Z,10Z,13Z,16Z,19Z)) | Phosphatidylethanolamine(16:1(9Z)/22:6(4Z,7Z,10Z,13Z,16Z,19Z)) + 1,2-Diacyl-sn-glycerol(16:0/20:5(5Z,8Z,11Z,14Z,17Z)) → Triacylglycerol (16:0/20:5(5Z,8Z,11Z,14Z,17Z)/22:6(4Z,7Z,10Z,13Z,16Z,19Z)) + 1-16:1(9Z)-2-lysophosphatidylethanolamine | cytoplasm | - | G_303064 | -
Phospholipid: diacylglycerol acyltransferase (22:6(4Z,7Z,10Z,13Z,16Z,19Z)/20:5(5Z,8Z,11Z,14Z,17Z)/22:6(4Z,7Z,10Z,13Z,16Z,19Z)) | 1,2-Diacyl-sn-glycerol(22:6(4Z,7Z,10Z,13Z,16Z,19Z)/20:5(5Z,8Z,11Z,14Z,17Z)) + Phosphatidylcholine(22:6(4Z,7Z,10Z,13Z,16Z,19Z)/22:6(4Z,7Z,10Z,13Z,16Z,19Z)) → 1-22:6(4Z,7Z,10Z,13Z,16Z,19Z)-2-lysophosphatidylcholine + Triacylglycerol (22:6(4Z,7Z,10Z,13Z,16Z,19Z)/20:5(5Z,8Z,11Z,14Z,17Z)/22:6(4Z,7Z,10Z,13Z,16Z,19Z)) | cytoplasm | - | G_303064 | -
Phospholipid: diacylglycerol acyltransferase (16:0/20:5(5Z,8Z,11Z,14Z,17Z)/20:5(5Z,8Z,11Z,14Z,17Z)) | 1,2-Diacyl-sn-glycerol(16:0/20:5(5Z,8Z,11Z,14Z,17Z)) + Phosphatidylethanolamine(14:0/20:5(5Z,8Z,11Z,14Z,17Z)) → Triacylglycerol (16:0/20:5(5Z,8Z,11Z,14Z,17Z)/20:5(5Z,8Z,11Z,14Z,17Z)) + 1-14:0-2-lysophosphatidylethanolamine | cytoplasm | - | G_303064 | -
Phospholipid: diacylglycerol acyltransferase (16:1(9Z)/20:5(5Z,8Z,11Z,14Z,17Z)/20:5(5Z,8Z,11Z,14Z,17Z)) | 1,2-Diacyl-sn-glycerol(16:1(9Z)/20:5(5Z,8Z,11Z,14Z,17Z)) + Phosphatidylethanolamine(14:0/20:5(5Z,8Z,11Z,14Z,17Z)) → 1-14:0-2-lysophosphatidylethanolamine + Triacylglycerol (16:1(9Z)/20:5(5Z,8Z,11Z,14Z,17Z)/20:5(5Z,8Z,11Z,14Z,17Z)) | cytoplasm | - | G_303064 | -
Phospholipid: diacylglycerol acyltransferase (14:0/20:4(5Z,8Z,11Z,14Z)/16:1(9Z)) | 1,2-Diacyl-sn-glycerol(14:0/20:4(5Z,8Z,11Z,14Z)) + Phosphatidylcholine(18:0/16:1(9Z)) → Triacylglycerol (14:0/20:4(5Z,8Z,11Z,14Z)/16:1(9Z)) + 1-18:0-2-lysophosphatidylcholine | cytoplasm | - | G_303064 | -
Phospholipid: diacylglycerol acyltransferase (20:5(5Z,8Z,11Z,14Z,17Z)/20:5(5Z,8Z,11Z,14Z,17Z)/22:6(4Z,7Z,10Z,13Z,16Z,19Z)) | Phosphatidylcholine(14:0/22:6(4Z,7Z,10Z,13Z,16Z,19Z)) + 1,2-Diacyl-sn-glycerol(20:5(5Z,8Z,11Z,14Z,17Z)/20:5(5Z,8Z,11Z,14Z,17Z)) → 1-14:0-2-lysophosphatidylcholine + Triacylglycerol (20:5(5Z,8Z,11Z,14Z,17Z)/20:5(5Z,8Z,11Z,14Z,17Z)/22:6(4Z,7Z,10Z,13Z,16Z,19Z)) | cytoplasm | - | G_303064 | -
Phospholipid: diacylglycerol acyltransferase (14:0/16:1(9Z)/16:0) | 1,2-Diacyl-sn-glycerol(14:0/16:1(9Z)) + Phosphatidylethanolamine(18:1(9Z)/16:0) → Triacylglycerol (14:0/16:1(9Z)/16:0) + 1-18:1(9Z)-2-lysophosphatidylethanolamine | cytoplasm | - | G_303064 | -
Phospholipid: diacylglycerol acyltransferase (16:1(9Z)/20:5(5Z,8Z,11Z,14Z,17Z)/18:1(9Z)) | 1,2-Diacyl-sn-glycerol(16:1(9Z)/20:5(5Z,8Z,11Z,14Z,17Z)) + Phosphatidylcholine(18:0/18:1(9Z)) → Triacylglycerol (16:1(9Z)/20:5(5Z,8Z,11Z,14Z,17Z)/18:1(9Z)) + 1-18:0-2-lysophosphatidylcholine | cytoplasm | - | G_303064 | -
Phospholipid: diacylglycerol acyltransferase (16:0/16:0/18:2(9Z,12Z)) | Phosphatidylethanolamine(18:0/18:2(9Z,12Z)) + 1,2-Diacyl-sn-glycerol(16:0/16:0) → Triacylglycerol (16:0/16:0/18:2(9Z,12Z)) + 1-18:0-2-lysophosphatidylethanolamine | cytoplasm | - | G_303064 | -
Phospholipid: diacylglycerol acyltransferase (22:6(4Z,7Z,10Z,13Z,16Z,19Z)/20:5(5Z,8Z,11Z,14Z,17Z)/20:4(5Z,8Z,11Z,14Z)) | Phosphatidylethanolamine(16:0/20:4(5Z,8Z,11Z,14Z)) + 1,2-Diacyl-sn-glycerol(22:6(4Z,7Z,10Z,13Z,16Z,19Z)/20:5(5Z,8Z,11Z,14Z,17Z)) → Triacylglycerol (22:6(4Z,7Z,10Z,13Z,16Z,19Z)/20:5(5Z,8Z,11Z,14Z,17Z)/20:4(5Z,8Z,11Z,14Z)) + 1-16:0-2-lysophosphatidylethanolamine | cytoplasm | - | G_303064 | -
Phospholipid: diacylglycerol acyltransferase (14:0/16:1(9Z)/16:1(9Z)) | 1,2-Diacyl-sn-glycerol(14:0/16:1(9Z)) + Phosphatidylethanolamine(22:6(4Z,7Z,10Z,13Z,16Z,19Z)/16:1(9Z)) → 1-22:6(4Z,7Z,10Z,13Z,16Z,19Z)-2-lysophosphatidylethanolamine + Triacylglycerol (14:0/16:1(9Z)/16:1(9Z)) | cytoplasm | - | G_303064 | -
Phospholipid: diacylglycerol acyltransferase (14:0/16:1(9Z)/16:1(9Z)) | 1,2-Diacyl-sn-glycerol(14:0/16:1(9Z)) + Phosphatidylcholine(18:0/16:1(9Z)) → Triacylglycerol (14:0/16:1(9Z)/16:1(9Z)) + 1-18:0-2-lysophosphatidylcholine | cytoplasm | - | G_303064 | -
Phospholipid: diacylglycerol acyltransferase (16:0/16:1(9Z)/18:3(6Z,9Z,12Z)) | 1,2-Diacyl-sn-glycerol(16:0/16:1(9Z)) + Phosphatidylcholine(18:1(9Z)/18:3(6Z,9Z,12Z)) → Triacylglycerol (16:0/16:1(9Z)/18:3(6Z,9Z,12Z)) + 1-18:1(9Z)-2-lysophosphatidylcholine | cytoplasm | - | G_303064 | -
Phospholipid: diacylglycerol acyltransferase (14:0/20:5(5Z,8Z,11Z,14Z,17Z)/18:3(6Z,9Z,12Z)) | Phosphatidylethanolamine(14:0/18:3(6Z,9Z,12Z)) + 1,2-Diacyl-sn-glycerol(14:0/20:5(5Z,8Z,11Z,14Z,17Z)) → Triacylglycerol (14:0/20:5(5Z,8Z,11Z,14Z,17Z)/18:3(6Z,9Z,12Z)) + 1-14:0-2-lysophosphatidylethanolamine | cytoplasm | - | G_303064 | -
Phospholipid: diacylglycerol acyltransferase (16:1(9Z)/20:5(5Z,8Z,11Z,14Z,17Z)/18:2(9Z,12Z)) | 1,2-Diacyl-sn-glycerol(16:1(9Z)/20:5(5Z,8Z,11Z,14Z,17Z)) + Phosphatidylethanolamine(16:1(9Z)/18:2(9Z,12Z)) → 1-16:1(9Z)-2-lysophosphatidylethanolamine + Triacylglycerol (16:1(9Z)/20:5(5Z,8Z,11Z,14Z,17Z)/18:2(9Z,12Z)) | cytoplasm | - | G_303064 | -
Phospholipid: diacylglycerol acyltransferase (16:1(9Z)/20:5(5Z,8Z,11Z,14Z,17Z)/20:5(5Z,8Z,11Z,14Z,17Z)) | 1,2-Diacyl-sn-glycerol(16:1(9Z)/20:5(5Z,8Z,11Z,14Z,17Z)) + Phosphatidylcholine(18:2(9Z,12Z)/20:5(5Z,8Z,11Z,14Z,17Z)) → 1-18:2(9Z,12Z)-2-lysophosphatidylcholine + Triacylglycerol (16:1(9Z)/20:5(5Z,8Z,11Z,14Z,17Z)/20:5(5Z,8Z,11Z,14Z,17Z)) | cytoplasm | - | G_303064 | -
Phospholipid: diacylglycerol acyltransferase (18:1(9Z)/20:5(5Z,8Z,11Z,14Z,17Z)/22:6(4Z,7Z,10Z,13Z,16Z,19Z)) | Phosphatidylcholine(18:0/22:6(4Z,7Z,10Z,13Z,16Z,19Z)) + 1,2-Diacyl-sn-glycerol(18:1(9Z)/20:5(5Z,8Z,11Z,14Z,17Z)) → Triacylglycerol (18:1(9Z)/20:5(5Z,8Z,11Z,14Z,17Z)/22:6(4Z,7Z,10Z,13Z,16Z,19Z)) + 1-18:0-2-lysophosphatidylcholine | cytoplasm | - | G_303064 | -
Phospholipid: diacylglycerol acyltransferase (16:0/16:0/18:2(9Z,12Z)) | Phosphatidylcholine(16:0/18:2(9Z,12Z)) + 1,2-Diacyl-sn-glycerol(16:0/16:0) → Triacylglycerol (16:0/16:0/18:2(9Z,12Z)) + 1-16:0-2-lysophosphatidylcholine | cytoplasm | - | G_303064 | -
Phospholipid: diacylglycerol acyltransferase (16:0/14:0/16:0) | Phosphatidylethanolamine(20:5(5Z,8Z,11Z,14Z,17Z)/16:0) + 1,2-Diacyl-sn-glycerol(16:0/14:0) → Triacylglycerol (16:0/14:0/16:0) + 1-20:5(5Z,8Z,11Z,14Z,17Z)-2-lysophosphatidylethanolamine | cytoplasm | - | G_303064 | -
Phospholipid: diacylglycerol acyltransferase (18:2(9Z,12Z)/20:5(5Z,8Z,11Z,14Z,17Z)/20:4(5Z,8Z,11Z,14Z)) | Phosphatidylethanolamine(18:2(9Z,12Z)/20:4(5Z,8Z,11Z,14Z)) + 1,2-Diacyl-sn-glycerol(18:2(9Z,12Z)/20:5(5Z,8Z,11Z,14Z,17Z)) → 1-18:2(9Z,12Z)-2-lysophosphatidylethanolamine + Triacylglycerol (18:2(9Z,12Z)/20:5(5Z,8Z,11Z,14Z,17Z)/20:4(5Z,8Z,11Z,14Z)) | cytoplasm | - | G_303064 | -
Phospholipid: diacylglycerol acyltransferase (16:1(9Z)/20:5(5Z,8Z,11Z,14Z,17Z)/18:1(9Z)) | 1,2-Diacyl-sn-glycerol(16:1(9Z)/20:5(5Z,8Z,11Z,14Z,17Z)) + Phosphatidylethanolamine(22:6(4Z,7Z,10Z,13Z,16Z,19Z)/18:1(9Z)) → Triacylglycerol (16:1(9Z)/20:5(5Z,8Z,11Z,14Z,17Z)/18:1(9Z)) + 1-22:6(4Z,7Z,10Z,13Z,16Z,19Z)-2-lysophosphatidylethanolamine | cytoplasm | - | G_303064 | -
Phospholipid: diacylglycerol acyltransferase (16:1(9Z)/20:5(5Z,8Z,11Z,14Z,17Z)/18:3(6Z,9Z,12Z)) | 1,2-Diacyl-sn-glycerol(16:1(9Z)/20:5(5Z,8Z,11Z,14Z,17Z)) + Phosphatidylcholine(18:2(9Z,12Z)/18:3(6Z,9Z,12Z)) → 1-18:2(9Z,12Z)-2-lysophosphatidylcholine + Triacylglycerol (16:1(9Z)/20:5(5Z,8Z,11Z,14Z,17Z)/18:3(6Z,9Z,12Z)) | cytoplasm | - | G_303064 | -
Phospholipid: diacylglycerol acyltransferase (22:6(4Z,7Z,10Z,13Z,16Z,19Z)/20:5(5Z,8Z,11Z,14Z,17Z)/20:4(5Z,8Z,11Z,14Z)) | Phosphatidylcholine(16:1(9Z)/20:4(5Z,8Z,11Z,14Z)) + 1,2-Diacyl-sn-glycerol(22:6(4Z,7Z,10Z,13Z,16Z,19Z)/20:5(5Z,8Z,11Z,14Z,17Z)) → Triacylglycerol (22:6(4Z,7Z,10Z,13Z,16Z,19Z)/20:5(5Z,8Z,11Z,14Z,17Z)/20:4(5Z,8Z,11Z,14Z)) + 1-16:1(9Z)-2-lysophosphatidylcholine | cytoplasm | - | G_303064 | -
Phospholipid: diacylglycerol acyltransferase (20:5(5Z,8Z,11Z,14Z,17Z)/20:5(5Z,8Z,11Z,14Z,17Z)/16:0) | Phosphatidylcholine(20:5(5Z,8Z,11Z,14Z,17Z)/16:0) + 1,2-Diacyl-sn-glycerol(20:5(5Z,8Z,11Z,14Z,17Z)/20:5(5Z,8Z,11Z,14Z,17Z)) → 1-20:5(5Z,8Z,11Z,14Z,17Z)-2-lysophosphatidylcholine + Triacylglycerol (20:5(5Z,8Z,11Z,14Z,17Z)/20:5(5Z,8Z,11Z,14Z,17Z)/16:0) | cytoplasm | - | G_303064 | -
Phospholipid: diacylglycerol acyltransferase (16:0/16:1(9Z)/16:1(9Z)) | 1,2-Diacyl-sn-glycerol(16:0/16:1(9Z)) + Phosphatidylcholine(18:0/16:1(9Z)) → Triacylglycerol (16:0/16:1(9Z)/16:1(9Z)) + 1-18:0-2-lysophosphatidylcholine | cytoplasm | - | G_303064 | -
Phospholipid: diacylglycerol acyltransferase (16:1(9Z)/20:4(5Z,8Z,11Z,14Z)/20:4(5Z,8Z,11Z,14Z)) | 1,2-Diacyl-sn-glycerol(16:1(9Z)/20:4(5Z,8Z,11Z,14Z)) + Phosphatidylethanolamine(16:1(9Z)/20:4(5Z,8Z,11Z,14Z)) → Triacylglycerol (16:1(9Z)/20:4(5Z,8Z,11Z,14Z)/20:4(5Z,8Z,11Z,14Z)) + 1-16:1(9Z)-2-lysophosphatidylethanolamine | cytoplasm | - | G_303064 | -
Phospholipid: diacylglycerol acyltransferase (14:0/20:5(5Z,8Z,11Z,14Z,17Z)/18:3(6Z,9Z,12Z)) | 1,2-Diacyl-sn-glycerol(14:0/20:5(5Z,8Z,11Z,14Z,17Z)) + Phosphatidylcholine(22:6(4Z,7Z,10Z,13Z,16Z,19Z)/18:3(6Z,9Z,12Z)) → Triacylglycerol (14:0/20:5(5Z,8Z,11Z,14Z,17Z)/18:3(6Z,9Z,12Z)) + 1-22:6(4Z,7Z,10Z,13Z,16Z,19Z)-2-lysophosphatidylcholine | cytoplasm | - | G_303064 | -
Phospholipid: diacylglycerol acyltransferase (16:1(9Z)/20:5(5Z,8Z,11Z,14Z,17Z)/18:2(9Z,12Z)) | 1,2-Diacyl-sn-glycerol(16:1(9Z)/20:5(5Z,8Z,11Z,14Z,17Z)) + Phosphatidylethanolamine(18:0/18:2(9Z,12Z)) → Triacylglycerol (16:1(9Z)/20:5(5Z,8Z,11Z,14Z,17Z)/18:2(9Z,12Z)) + 1-18:0-2-lysophosphatidylethanolamine | cytoplasm | - | G_303064 | -
Phospholipid: diacylglycerol acyltransferase (18:2(9Z,12Z)/20:5(5Z,8Z,11Z,14Z,17Z)/18:3(6Z,9Z,12Z)) | Phosphatidylethanolamine(18:2(9Z,12Z)/18:3(6Z,9Z,12Z)) + 1,2-Diacyl-sn-glycerol(18:2(9Z,12Z)/20:5(5Z,8Z,11Z,14Z,17Z)) → 1-18:2(9Z,12Z)-2-lysophosphatidylethanolamine + Triacylglycerol (18:2(9Z,12Z)/20:5(5Z,8Z,11Z,14Z,17Z)/18:3(6Z,9Z,12Z)) | cytoplasm | - | G_303064 | -
Phospholipid: diacylglycerol acyltransferase (20:5(5Z,8Z,11Z,14Z,17Z)/20:5(5Z,8Z,11Z,14Z,17Z)/20:4(5Z,8Z,11Z,14Z)) | 1,2-Diacyl-sn-glycerol(20:5(5Z,8Z,11Z,14Z,17Z)/20:5(5Z,8Z,11Z,14Z,17Z)) + Phosphatidylethanolamine(20:5(5Z,8Z,11Z,14Z,17Z)/20:4(5Z,8Z,11Z,14Z)) → Triacylglycerol (20:5(5Z,8Z,11Z,14Z,17Z)/20:5(5Z,8Z,11Z,14Z,17Z)/20:4(5Z,8Z,11Z,14Z)) + 1-20:5(5Z,8Z,11Z,14Z,17Z)-2-lysophosphatidylethanolamine | cytoplasm | - | G_303064 | -
Phospholipid: diacylglycerol acyltransferase (18:2(9Z,12Z)/20:5(5Z,8Z,11Z,14Z,17Z)/20:4(5Z,8Z,11Z,14Z)) | Phosphatidylethanolamine(16:1(9Z)/20:4(5Z,8Z,11Z,14Z)) + 1,2-Diacyl-sn-glycerol(18:2(9Z,12Z)/20:5(5Z,8Z,11Z,14Z,17Z)) → Triacylglycerol (18:2(9Z,12Z)/20:5(5Z,8Z,11Z,14Z,17Z)/20:4(5Z,8Z,11Z,14Z)) + 1-16:1(9Z)-2-lysophosphatidylethanolamine | cytoplasm | - | G_303064 | -
Phospholipid: diacylglycerol acyltransferase (14:0/20:5(5Z,8Z,11Z,14Z,17Z)/20:5(5Z,8Z,11Z,14Z,17Z)) | Phosphatidylcholine(20:5(5Z,8Z,11Z,14Z,17Z)/20:5(5Z,8Z,11Z,14Z,17Z)) + 1,2-Diacyl-sn-glycerol(14:0/20:5(5Z,8Z,11Z,14Z,17Z)) → Triacylglycerol (14:0/20:5(5Z,8Z,11Z,14Z,17Z)/20:5(5Z,8Z,11Z,14Z,17Z)) + 1-20:5(5Z,8Z,11Z,14Z,17Z)-2-lysophosphatidylcholine | cytoplasm | - | G_303064 | -
Phospholipid: diacylglycerol acyltransferase (14:0/20:5(5Z,8Z,11Z,14Z,17Z)/14:0) | 1,2-Diacyl-sn-glycerol(14:0/20:5(5Z,8Z,11Z,14Z,17Z)) + Phosphatidylethanolamine(16:0/14:0) → Triacylglycerol (14:0/20:5(5Z,8Z,11Z,14Z,17Z)/14:0) + 1-16:0-2-lysophosphatidylethanolamine | cytoplasm | - | G_303064 | -
Phospholipid: diacylglycerol acyltransferase (16:1(9Z)/14:0/16:0) | 1,2-Diacyl-sn-glycerol(16:1(9Z)/14:0) + Phosphatidylcholine(22:6(4Z,7Z,10Z,13Z,16Z,19Z)/16:0) → 1-22:6(4Z,7Z,10Z,13Z,16Z,19Z)-2-lysophosphatidylcholine + Triacylglycerol (16:1(9Z)/14:0/16:0) | cytoplasm | - | G_303064 | -
Phospholipid: diacylglycerol acyltransferase (18:2(9Z,12Z)/20:5(5Z,8Z,11Z,14Z,17Z)/18:3(6Z,9Z,12Z)) | 1,2-Diacyl-sn-glycerol(18:2(9Z,12Z)/20:5(5Z,8Z,11Z,14Z,17Z)) + Phosphatidylcholine(22:6(4Z,7Z,10Z,13Z,16Z,19Z)/18:3(6Z,9Z,12Z)) → 1-22:6(4Z,7Z,10Z,13Z,16Z,19Z)-2-lysophosphatidylcholine + Triacylglycerol (18:2(9Z,12Z)/20:5(5Z,8Z,11Z,14Z,17Z)/18:3(6Z,9Z,12Z)) | cytoplasm | - | G_303064 | -
Phospholipid: diacylglycerol acyltransferase (16:0/16:1(9Z)/16:1(9Z)) | 1,2-Diacyl-sn-glycerol(16:0/16:1(9Z)) + Phosphatidylethanolamine(18:2(9Z,12Z)/16:1(9Z)) → 1-18:2(9Z,12Z)-2-lysophosphatidylethanolamine + Triacylglycerol (16:0/16:1(9Z)/16:1(9Z)) | cytoplasm | - | G_303064 | -
Phospholipid: diacylglycerol acyltransferase (14:0/20:5(5Z,8Z,11Z,14Z,17Z)/16:1(9Z)) | Phosphatidylethanolamine(16:0/16:1(9Z)) + 1,2-Diacyl-sn-glycerol(14:0/20:5(5Z,8Z,11Z,14Z,17Z)) → 1-16:0-2-lysophosphatidylethanolamine + Triacylglycerol (14:0/20:5(5Z,8Z,11Z,14Z,17Z)/16:1(9Z)) | cytoplasm | - | G_303064 | -
Phospholipid: diacylglycerol acyltransferase (16:1(9Z)/16:1(9Z)/16:1(9Z)) | Phosphatidylethanolamine(18:2(9Z,12Z)/16:1(9Z)) + 1,2-Diacyl-sn-glycerol(16:1(9Z)/16:1(9Z)) → 1-18:2(9Z,12Z)-2-lysophosphatidylethanolamine + Triacylglycerol (16:1(9Z)/16:1(9Z)/16:1(9Z)) | cytoplasm | - | G_303064 | -
Phospholipid: diacylglycerol acyltransferase (14:0/20:5(5Z,8Z,11Z,14Z,17Z)/18:3(6Z,9Z,12Z)) | 1,2-Diacyl-sn-glycerol(14:0/20:5(5Z,8Z,11Z,14Z,17Z)) + Phosphatidylethanolamine(16:0/18:3(6Z,9Z,12Z)) → Triacylglycerol (14:0/20:5(5Z,8Z,11Z,14Z,17Z)/18:3(6Z,9Z,12Z)) + 1-16:0-2-lysophosphatidylethanolamine | cytoplasm | - | G_303064 | -
Acyl-CoA: diacylglycerol acyltransferase (18:1(9Z)/20:5(5Z,8Z,11Z,14Z,17Z)/22:6(4Z,7Z,10Z,13Z,16Z,19Z)) | 1,2-Diacyl-sn-glycerol(18:1(9Z)/20:5(5Z,8Z,11Z,14Z,17Z)) + (4Z,7Z,10Z,13Z,16Z,19Z)-docosahexaenoyl-CoA → CoA + Triacylglycerol (18:1(9Z)/20:5(5Z,8Z,11Z,14Z,17Z)/22:6(4Z,7Z,10Z,13Z,16Z,19Z)) | cytoplasm | - | ((G_311361 or G_301003) or G_309221) or G_310980 | -
Phospholipid: diacylglycerol acyltransferase (16:0/20:5(5Z,8Z,11Z,14Z,17Z)/16:0) | 1,2-Diacyl-sn-glycerol(16:0/20:5(5Z,8Z,11Z,14Z,17Z)) + Phosphatidylcholine(18:2(9Z,12Z)/16:0) → 1-18:2(9Z,12Z)-2-lysophosphatidylcholine + Triacylglycerol (16:0/20:5(5Z,8Z,11Z,14Z,17Z)/16:0) | cytoplasm | - | G_303064 | -
Phospholipid: diacylglycerol acyltransferase (16:1(9Z)/20:4(5Z,8Z,11Z,14Z)/20:4(5Z,8Z,11Z,14Z)) | 1,2-Diacyl-sn-glycerol(16:1(9Z)/20:4(5Z,8Z,11Z,14Z)) + Phosphatidylethanolamine(18:0/20:4(5Z,8Z,11Z,14Z)) → Triacylglycerol (16:1(9Z)/20:4(5Z,8Z,11Z,14Z)/20:4(5Z,8Z,11Z,14Z)) + 1-18:0-2-lysophosphatidylethanolamine | cytoplasm | - | G_303064 | -
Phospholipid: diacylglycerol acyltransferase (14:0/20:5(5Z,8Z,11Z,14Z,17Z)/20:4(5Z,8Z,11Z,14Z)) | 1,2-Diacyl-sn-glycerol(14:0/20:5(5Z,8Z,11Z,14Z,17Z)) + Phosphatidylethanolamine(18:0/20:4(5Z,8Z,11Z,14Z)) → Triacylglycerol (14:0/20:5(5Z,8Z,11Z,14Z,17Z)/20:4(5Z,8Z,11Z,14Z)) + 1-18:0-2-lysophosphatidylethanolamine | cytoplasm | - | G_303064 | -
Phospholipid: diacylglycerol acyltransferase (20:5(5Z,8Z,11Z,14Z,17Z)/20:5(5Z,8Z,11Z,14Z,17Z)/22:6(4Z,7Z,10Z,13Z,16Z,19Z)) | Phosphatidylcholine(18:2(9Z,12Z)/22:6(4Z,7Z,10Z,13Z,16Z,19Z)) + 1,2-Diacyl-sn-glycerol(20:5(5Z,8Z,11Z,14Z,17Z)/20:5(5Z,8Z,11Z,14Z,17Z)) → 1-18:2(9Z,12Z)-2-lysophosphatidylcholine + Triacylglycerol (20:5(5Z,8Z,11Z,14Z,17Z)/20:5(5Z,8Z,11Z,14Z,17Z)/22:6(4Z,7Z,10Z,13Z,16Z,19Z)) | cytoplasm | - | G_303064 | -
Phospholipid: diacylglycerol acyltransferase (18:1(9Z)/16:1(9Z)/16:1(9Z)) | 1,2-Diacyl-sn-glycerol(18:1(9Z)/16:1(9Z)) + Phosphatidylcholine(22:6(4Z,7Z,10Z,13Z,16Z,19Z)/16:1(9Z)) → 1-22:6(4Z,7Z,10Z,13Z,16Z,19Z)-2-lysophosphatidylcholine + Triacylglycerol (18:1(9Z)/16:1(9Z)/16:1(9Z)) | cytoplasm | - | G_303064 | -
Acyl-COA: diacylglycerol acyltransferase (16:1(9Z)/20:5(5Z,8Z,11Z,14Z,17Z)/16:4(6Z,9Z,12Z,15Z)) | 1,2-Diacyl-sn-glycerol(16:1(9Z)/20:5(5Z,8Z,11Z,14Z,17Z)) + (6Z,9Z,12Z,15Z)-hexadecatetraenoyl-CoA (C16:4) → Triacylglycerol (16:1(9Z)/20:5(5Z,8Z,11Z,14Z,17Z)/16:4(6Z,9Z,12Z,15Z)) + CoA | cytoplasm | - | G_311361 | -
Acyl-CoA: diacylglycerol acyltransferase (14:0/20:5(5Z,8Z,11Z,14Z,17Z)/16:0) | 1,2-Diacyl-sn-glycerol(14:0/20:5(5Z,8Z,11Z,14Z,17Z)) + Palmitoyl-CoA (C16:0) → Triacylglycerol (14:0/20:5(5Z,8Z,11Z,14Z,17Z)/16:0) + CoA | cytoplasm | - | ((G_311361 or G_301003) or G_309221) or G_310980 | -
Phospholipid: diacylglycerol acyltransferase (16:1(9Z)/16:0/18:2(9Z,12Z)) | 1,2-Diacyl-sn-glycerol(16:1(9Z)/16:0) + Phosphatidylethanolamine(20:5(5Z,8Z,11Z,14Z,17Z)/18:2(9Z,12Z)) → Triacylglycerol (16:1(9Z)/16:0/18:2(9Z,12Z)) + 1-20:5(5Z,8Z,11Z,14Z,17Z)-2-lysophosphatidylethanolamine | cytoplasm | - | G_303064 | -

Subsystem: Triacylglycerol biosynthesis